Flavonoid, isoflavonoid, and polyphenol metabolism in Escherichia coli KTE40
Subsystem of AGORA2 Escherichia coli KTE40, a genome-scale metabolic model of Escherichia coli KTE40, version 2.01. It holds 23 reactions and 20 genes.

1. S-Adenosyl-L-methionine:zymosterol C-methyltransferase (AMZMT)
   S-Adenosyl-L-methionine + zymosterol <-> S-Adenosyl-L-homocysteine + Fecosterol + H+  (cytosol)
   Genes: WP_001410996.1 or WGA_RS22085

2. S-Adenosyl-L-methionine: Cycloartenol Methyltransferase (CARTNLMT)
   S-Adenosyl-L-methionine + Cycloartenol <-> 24-Methylenecycloartanol + S-Adenosyl-L-homocysteine + H+  (cytosol)
   Genes: WGA_RS22085 or WP_001410996.1

3. S-Adenosyl-L-methionine:cytochrome-c-L-lysine N6-methyltransferase (CCLYSMT)
   Protein N6,N6-dimethyl-L-lysine + S-Adenosyl-L-methionine <-> Protein N6,N6,N6-trimethyl-L-lysine + S-Adenosyl-L-homocysteine  (cytosol)
   Genes: WGA_RS01685

4. S-Adenosyl-L-methionine:calmodulin-L-lysine N6-methyltransferase (CLYSMT)
   S-Adenosyl-L-methionine + Calmodulin L-lysine <-> S-Adenosyl-L-homocysteine + Calmodulin N6-methyl-L-lysine + H+  (cytosol)
   Genes: WGA_RS01685

5. S-adenosyl-L-methionine:16-methoxy-2,3-dihydro-3-hydroxytabersonine N-methyltransferase (MDHHTMT)
   16-Methoxy-2,3-dihydro-3-hydroxytabersonine + S-Adenosyl-L-methionine <-> S-Adenosyl-L-homocysteine + Deacetoxyvindoline + H+  (cytosol)
   Genes: WGA_RS13740 or WP_016236455.1

6. S-Adenosyl-L-methionine:5,7,4-trihydroxyflavone 4-O-methyltransferase (SMTHFMT)
   S-Adenosyl-L-methionine + Apigenin <-> Acacetin + S-Adenosyl-L-homocysteine + H+  (cytosol)
   Genes: WGA_RS04520 or WP_000098896.1

7. hydroxycinnamoyl-CoA:anthocyanidin 3,5-diglucoside 5-O-glucoside-6-O-hydroxycinnamoyltransferase (HCCOAHCLT)
   Caffeoyl-CoA + Pelargonidin 3,5-di-beta-D-glucoside <-> CoA + H+ + Pelargonidin 3-glucoside 5-caffeoylglucoside  (cytosol)
   Genes: WGA_RS17705

8. hydroxycinnamoyl-CoA:anthocyanidin 3,5-diglucoside 5-O-glucoside-6-O-hydroxycinnamoyltransferase (HCCOAHCMLT)
   Caffeoyl-CoA + Delphinidin 3,5-diglucoside <-> CoA + Delphinidin 3-glucoside 5-caffoyl-glucoside + H+  (cytosol)
   Genes: WGA_RS17705

9. hydroxycinnamoyl-CoA:anthocyanidin 3,5-diglucoside 5-O-glucoside-6-O-hydroxycinnamoyltransferase (HCCOAHCT)
   4-coumaroyl-CoA(4-) + Pelargonidin 3,5-di-beta-D-glucoside <-> Pelargonidin 3-O-beta-D-glucoside 5-O-(6-coumaroyl-beta-D-glucoside) + CoA  (cytosol)
   Genes: WGA_RS17705

10. hydroxycinnamoyl-CoA:anthocyanidin 3,5-diglucoside 5-O-glucoside-6-O-hydroxycinnamoyltransferase (HCLCOAHCT)
   4-coumaroyl-CoA(4-) + Delphinidin 3,5-diglucoside <-> Delphinidin 3-O-beta-D-glucoside 5-O-(6-coumaroyl-beta-D-glucoside) + CoA  (cytosol)
   Genes: WGA_RS17705

11. hydroxycinnamoyl-CoA:anthocyanidin 3,5-diglucoside 5-O-glucoside-6-O-hydroxycinnamoyltransferase (HCMLCOAHCLT)
   Caffeoyl-CoA + Cyanin <-> Cyanidin 3-glucoside 5-caffeoylglucoside + CoA + H+  (cytosol)
   Genes: WGA_RS17705

12. hydroxycinnamoyl-CoA:anthocyanidin 3,5-diglucoside 5-O-glucoside-6-O-hydroxycinnamoyltransferase (HCMLCOAHCT)
   4-coumaroyl-CoA(4-) + Cyanin <-> Cyanidin 3-O-beta-D-glucoside 5-O-(6-coumaroyl-beta-D-glucoside) + CoA  (cytosol)
   Genes: WGA_RS17705

13. Kievitone-hydrate hydro-lyase (KVTNHHL)
   Kievitone hydrate <-> H2O + Kievitone  (cytosol)
   Genes: WGA_RS06250

14. 4-Methylumbelliferyl-acetate acylhydrolase (MBFRLAAH)
   4-Methylumbelliferyl acetate + H2O <-> Acetate + H+ + Hymecromone  (cytosol)
   Genes: WP_000801813.1 or WGA_RS10835

15. Malonyl-CoA:anthranilate N-malonyltransferase (MCOAMT)
   anthranilate + Malonyl-CoA <-> CoA + N-Malonylanthranilate  (cytosol)
   Genes: WGA_RS13615 or WP_001186650.1

16. (R)-mandelate:NAD+ 2-oxidoreductase (MNDLTOR)
   NAD+ + (R)-Mandelate <-> Benzoylformate + H+ + NADH  (cytosol)
   Genes: WP_000799956.1 or WGA_RS19095

17. quercetin:oxygen 2,3-oxidoreductase (decyclizing) (QRCTNOR)
   O2 + Quercetin <-> 2-Protocatechoylphloroglucinolcarboxylate + carbon monoxide  (cytosol)
   Genes: WP_000639811.1

18. (R)-(+)-Citronellal:NAD+ Oxidoreductase (RCTRNLOR)
   H2O + NAD+ + (R)-(+)-Citronellal <-> Citronellate + 2 H+ + NADH  (cytosol)
   Genes: WP_000799956.1 or WGA_RS19095

19. (S)-(-)-Citronellal:NAD+ Oxidoreductase (SCTRNLOR)
   H2O + NAD+ + (S)-3,7-Dimethyloct-6-enal <-> Citronellate + 2 H+ + NADH  (cytosol)
   Genes: WP_000799956.1 or WGA_RS19095

20. thiomorpholine-3-carboxylate:NADP+ 5,6-oxidoreductase (TMCOR)
   NADP+ + Thiomorpholine 3-carboxylate <-> 3,4-Dehydrothiomorpholine-3-carboxylate + H+ + NADPH  (cytosol)
   Genes: WP_001028083.1 or WGA_RS08365

21. thiomorpholine-3-carboxylate:NAD+ 5,6-oxidoreductase (TMRPNCOR)
   NAD+ + Thiomorpholine 3-carboxylate <-> 3,4-Dehydrothiomorpholine-3-carboxylate + H+ + NADH  (cytosol)
   Genes: WGA_RS08365 or WP_001028083.1

22. violaxanthin-neoxanthin isomerase (epoxide-opening) (VXNTHNNI)
   Violaxanthin <-> Neoxanthin  (cytosol)
   Genes: WGA_RS14385 or WGA_RS09660

23. violaxanthin-neoxanthin isomerase (epoxide-opening) (VXTHNNXI)
   9-cis-Neoxanthin <-> 9-cis-Violaxanthin  (cytosol)
   Genes: WGA_RS14385 or WGA_RS09660